AGORA2 Bacillus cereus VD184: Aminobenzoate degradation
Organism: Bacillus cereus VD184
6 reactions and 16 genes.

1. 4 hydroxybenzoate carboxy lyase phenol forming
   4-hydroxybenzoate + proton <-> Carbon dioxide + Phenol  (cytosol)
   Genes: IKC_RS23220

2. Aryl dialkyl phosphate hydrolase
   Aryl dialkyl phosphate + Water <-> Dialkyl phosphate + proton + Phenol  (cytosol)
   Genes: IKC_RS07080 or WP_016122152.1

3. 4-Nitrophenyl phosphate phosphohydrolase, EC 3.1.3.1, 3.1.3.2, 3.1.3.41
   4-nitrophenyl phosphate(2-) + Water -> proton + hydrogenphosphate + 4-Hydroxynitrobenzene, p-Nitrophenol  (cytosol)
   Genes: IKC_RS15090 or WP_000418905.1 or WP_000434878.1 or WP_000714913.1 or WP_000880691.1 or IKC_RS23260 or WP_000935918.1 or WP_016121896.1 or WP_000435015.1 or WP_000347517.1

4. 4-aminobenzoate,NADPH:oxygen oxidoreductase (1-hydroxylating, decarboxylating)
   4-Aminobenzoate + 2 proton + Nicotinamide adenine dinucleotide phosphate - reduced + O2 -> 4-Aminophenol + Carbon dioxide + Water + Nicotinamide adenine dinucleotide phosphate  (cytosol)
   Genes: IKC_RS17510 or IKC_RS13115

5. 4-aminobenzoate,NADH:oxygen oxidoreductase (1-hydroxylating, decarboxylating)
   4-Aminobenzoate + 2 proton + Nicotinamide adenine dinucleotide - reduced + O2 -> 4-Aminophenol + Carbon dioxide + Water + Nicotinamide adenine dinucleotide  (cytosol)
   Genes: IKC_RS17510 or IKC_RS13115

6. Acylamide aminohydrolase, EC 3.5.1.4
   Benzamide + Water -> benzoate + Ammonium  (cytosol)
   Genes: IKC_RS21380

Genes: IKC_RS23220, IKC_RS15090, WP_000418905.1, WP_000434878.1, WP_000714913.1, WP_000880691.1, IKC_RS23260, WP_000935918.1, WP_016121896.1, WP_000435015.1, WP_000347517.1, IKC_RS17510, IKC_RS13115, IKC_RS07080, WP_016122152.1, IKC_RS21380